Clostridium_acetobutylicum_ATCC_824_SEED_model (yw595/SEED): Inorganic Sulfur Assimilation
Organism: Clostridium acetobutylicum ATCC 824
4 reactions and 6 genes.

- 3 H2O + H2S + 3 Oxidizedferredoxin <-> 7 H+ + Sulfite + 3 Reducedferredoxin in the cytosol. Hydrogen-sulfide:ferredoxin oxidoreductase (EC 1.8.7.1), encoded by peg.268.
- FAD + AMP + Sulfite <-> APS + FADH2 in the cytosol. AMP,sulfite:(FAD) oxidoreductase (EC 1.8.99.2), encoded by peg.278 and peg.279.
- ATP + APS <-> ADP + 3-phosphoadenylylsulfate in the cytosol. ATP:adenylylsulfate 3'-phosphotransferase (EC 2.7.1.25), encoded by peg.277.
- ATP + Sulfate + H+ <-> PPi + APS in the cytosol. ATP:sulfate adenylyltransferase (EC 2.7.7.4), encoded by peg.283 and peg.284.